Organism: Rattus norvegicus
Category: Metabolic
Propagated by homology from PW020282

## Description
A triglyceride (TG, triacylglycerol, TAG, or triacylglyceride) is an ester derived from glycerol and three fatty acids. Triglycerides are the main constituents of body fat in humans and other animals, as well as vegetable fat. They are also present in the blood to enable the bidirectional transference of adipose fat and blood glucose from the liver, and are a major component of human skin oils (Wikipedia). De novo biosynthesis of triglycerides is also known as the phosphatidic acid pathway, and it is mainly associated with the liver and adipose tissue. All membrane-localized enzymes are coloured dark green in the image. First, dihydroxyacetone phosphate (or glycerone phosphate) from glycolysis is used by the cytosolic enzyme glycerol-3-phosphate dehydrogenase [NAD(+)] to synthesize sn-glycerol 3-phosphate. Second, the mitochondrial outer membrane enzyme glycerol-3-phosphate acyltransferase esterifies an acyl-group to the sn-1 position of sn-glycerol 3-phosphate to form 1-acyl-sn-glycerol 3-phosphate (lysophosphatidic acid or LPA). The next three steps are localized to the endoplasmic reticulum membrane. The enzyme 1-acyl-sn-glycerol-3-phosphate acyltransferase converts LPA into phosphatidic acid (1,2-diacyl-sn-glycerol 3-phosphate) by esterifying an acyl-group to the sn-2 position of the glycerol backbone. Next, magnesium-dependent phosphatidate phosphatase catalyzes the conversion of phosphatidic acid into diacylglycerol. Last, the enzyme diacylglycerol O-acyltransferase synthesizes triacylglycerol from diacylglycerol and a fatty acyl-CoA.

## Reactions and transport
1. NADH + Dihydroxyacetone phosphate + Hydrogen Ion => NAD + Glycerol 3-phosphate; catalyst: Glycerol-3-phosphate dehydrogenase [NAD(+)], cytoplasmic (Gpd1l)
2. Eicosanoyl-CoA + Glycerol 3-phosphate => Coenzyme A + LPA(20:0/0:0); catalyst: Glycerol-3-phosphate acyltransferase 2, mitochondrial (Gpat2)
3. Transport: LPA(20:0/0:0) [Mitochondrial Outer Membrane] => LPA(20:0/0:0) [Endoplasmic Reticulum Membrane]
4. LPA(20:0/0:0) + Eicosatetraenoyl-CoA => Coenzyme A + PA(20:0/20:4(8Z,11Z,14Z,17Z)); catalyst: 1-acylglycerol-3-phosphate O-acyltransferase 1
5. PA(20:0/20:4(8Z,11Z,14Z,17Z)) + Water => DG(20:0/20:4(8Z,11Z,14Z,17Z)/0:0) + Phosphate; catalyst: Lipin 2
6. Clupanodonoyl-CoA + DG(20:0/20:4(8Z,11Z,14Z,17Z)/0:0) => Coenzyme A + TG(20:0/20:4(8Z,11Z,14Z,17Z)/22:5(7Z,10Z,13Z,16Z,19Z)); catalyst: Diacylglycerol O-acyltransferase (Dgat1)

## Linked pathways
Glycolysis via Dihydroxyacetone phosphate

## Proteins
Glycerol-3-phosphate dehydrogenase [NAD(+)] (Gpd1l, D3ZAP9); Glycerol-3-phosphate acyltransferase 2, mitochondrial (Gpat2, D3ZI76); 1-acylglycerol-3-phosphate O-acyltransferase 1; Lipin 2; Diacylglycerol O-acyltransferase 1 (Dgat1, Q9ERM3)

## Metabolites
Clupanodonoyl-CoA; Coenzyme A; DG(20:0/20:4(8Z,11Z,14Z,17Z)/0:0); Dihydroxyacetone phosphate; Eicosanoyl-CoA; Eicosatetraenoyl-CoA; Glycerol 3-phosphate; Hydrogen Ion; LPA(20:0/0:0); NAD; NADH; PA(20:0/20:4(8Z,11Z,14Z,17Z)); Phosphate; TG(20:0/20:4(8Z,11Z,14Z,17Z)/22:5(7Z,10Z,13Z,16Z,19Z)); Water

Pathway: De Novo Triacylglycerol Biosynthesis TG(20:0/20:4(8Z,11Z,14Z,17Z)/22:5(7Z,10Z,13Z,16Z,19Z)) (SMP0091550, PW092571)